# Metabolic pathways - Erythrobacter sp. 3-20A1M (part 6 of 6)
KEGG pathway eryz01100
Organism: Erythrobacter sp. 3-20A1M (Prokaryotes > Bacteria > Alphaproteobacteria > Erythrobacter)
Genes are placed on KEGG's reference pathway by orthology. The organism may not use every step.
Only part of this genome's gene assignments is listed here.

## Further reactions
* 2-Dehydro-3-deoxy-D-gluconate <=> (4S)-4,6-Dihydroxy-2,5-dioxohexanoate. 2-Dehydro-3-deoxy-D-gluconate + NAD+ <=> (4S)-4,6-Dihydroxy-2,5-dioxohexanoate + NADH + H+ (R01542, EC 1.1.1.127). Catalysed by 2-dehydro-3-deoxy-D-gluconate 5-dehydrogenase: kduD (F7D01_10335).
* O-Phospho-L-serine <=> L-Cysteine. O-Phospho-L-serine + Hydrogen sulfide <=> L-Cysteine + Orthophosphate (R07274, EC 2.5.1.47). Catalysed by cysteine synthase: F7D01_03010, cysK.
* Thymine <=> Thymidine. Thymidine + Orthophosphate <=> Thymine + 2-Deoxy-D-ribose 1-phosphate (R01570, EC 2.4.2.4). Catalysed by thymidine phosphorylase: F7D01_12635.
* Thymidine <=> dTMP. ATP + Thymidine <=> ADP + dTMP (R01567, EC 2.7.1.21). Catalysed by thymidine kinase: F7D01_02715.
* dTTP <=> dTMP. dTTP + H2O <=> dTMP + Diphosphate (R11323, EC 3.6.1.9). Catalysed by nucleoside triphosphate diphosphatase: mazG.
* Thymidine <=> dTMP. dTMP + H2O <=> Thymidine + Orthophosphate (R01569, EC 3.1.3.5). Catalysed by 5'-nucleotidase: F7D01_13110; 5'/3'-nucleotidase: surE.
* 3-Oxopimeloyl-CoA <=> Glutaryl-CoA. 3-Oxopimeloyl-CoA + CoA <=> Glutaryl-CoA + Acetyl-CoA (R05586, EC 2.3.1.16). Catalysed by acetyl-CoA acyltransferase: F7D01_03260, F7D01_05825.
* Biotin <=> Biotinyl-5'-AMP. ATP + Biotin <=> Diphosphate + Biotinyl-5'-AMP (R01074, EC 6.3.4.15). Catalysed by BirA family transcriptional regulator, biotin operon repressor / biotin---[acetyl-CoA-carboxylase] ligase: F7D01_14280.
* Biotinyl-5'-AMP <=> Holo-[carboxylase]. Biotinyl-5'-AMP + Apo-[carboxylase] <=> AMP + Holo-[carboxylase] (R05145, EC 6.3.4.15). Catalysed by BirA family transcriptional regulator, biotin operon repressor / biotin---[acetyl-CoA-carboxylase] ligase: F7D01_14280.
* HCO3- <=> CO2. HCO3- + H+ <=> CO2 + H2O (R10092, EC 4.2.1.1). Catalysed by carbonic anhydrase: F7D01_03775, F7D01_03785, F7D01_14560.
* Maltose <=> D-Glucose. Maltose + H2O <=> 2 D-Glucose (R00028, EC 3.2.1.20). Catalysed by alpha-glucosidase: F7D01_04780, F7D01_04785, F7D01_10915.
* Tetrahydrobiopterin <=> 4a-Hydroxytetrahydrobiopterin. L-Phenylalanine + Tetrahydrobiopterin + Oxygen <=> L-Tyrosine + 4a-Hydroxytetrahydrobiopterin (R07211, EC 1.14.16.1). Catalysed by phenylalanine-4-hydroxylase: F7D01_05785.
* 4a-Hydroxytetrahydrobiopterin <=> Dihydrobiopterin. 4a-Hydroxytetrahydrobiopterin <=> Dihydrobiopterin + H2O (R04734, EC 4.2.1.96). Catalysed by 4a-hydroxytetrahydrobiopterin dehydratase: F7D01_03035.
* Tetrahydrobiopterin <=> 7,8-Dihydrobiopterin. Tetrahydrobiopterin + NADP+ <=> 7,8-Dihydrobiopterin + NADPH + H+ (R11765, EC 1.5.1.3). Catalysed by dihydrofolate reductase: F7D01_06925.
* Naringenin <=> Naringenin 7-O-beta-D-glucoside. Naringenin 7-O-beta-D-glucoside + H2O <=> Naringenin + beta-D-Glucose (R13081, EC 3.2.1.21). Catalysed by beta-glucosidase: F7D01_09485, bglX, F7D01_13025, F7D01_13030, F7D01_13095; beta-glucosidase: F7D01_10535, F7D01_10540.
* (S)-4-Hydroxymandelonitrile <=> Dhurrin. Dhurrin + H2O <=> (S)-4-Hydroxymandelonitrile + beta-D-Glucose (R10035, EC 3.2.1.21). Catalysed by beta-glucosidase: F7D01_09485, bglX, F7D01_13025, F7D01_13030, F7D01_13095; beta-glucosidase: F7D01_10535, F7D01_10540.
* 3-Dehydrosphinganine <=> Oxidized ceramide. 3-Dehydrosphinganine + Acyl-CoA <=> Oxidized ceramide + CoA (R13552, EC 2.3.1.-). Catalysed by bacterial ceramide synthase: F7D01_08530.
* S-(Hydroxymethyl)glutathione <=> S-Formylglutathione. S-(Hydroxymethyl)glutathione + NAD+ <=> S-Formylglutathione + NADH + H+ (R06983, EC 1.1.1.284). Catalysed by S-(hydroxymethyl)glutathione dehydrogenase / alcohol dehydrogenase: F7D01_09965, F7D01_10030.
* S-Formylglutathione <=> Formate. S-Formylglutathione + H2O <=> Formate + Glutathione (R00527, EC 3.1.2.12). Catalysed by S-formylglutathione hydrolase: fghA (F7D01_09950).
* Molybdoenzyme molybdenum cofactor <=> Guanylyl molybdenum cofactor. Molybdoenzyme molybdenum cofactor + GTP <=> Guanylyl molybdenum cofactor + Diphosphate (R11581, EC 2.7.7.77). Catalysed by molybdenum cofactor guanylyltransferase: F7D01_05270.
* Molybdoenzyme molybdenum cofactor <=> Cytidylyl molybdenum cofactor. Molybdoenzyme molybdenum cofactor + CTP <=> Cytidylyl molybdenum cofactor + Diphosphate (R11582, EC 2.7.7.76). Catalysed by molybdenum cofactor cytidylyltransferase: F7D01_05285.
* 5-Oxoproline <=> L-Glutamate. ATP + 5-Oxoproline + 2 H2O <=> ADP + Orthophosphate + L-Glutamate (R00251, EC 3.5.2.9). Catalysed by 5-oxoprolinase (ATP-hydrolysing): F7D01_09660.
* Propanoate <=> Propanoyl-CoA. ATP + Propanoate + CoA <=> AMP + Diphosphate + Propanoyl-CoA (R00925, EC 6.2.1.1). Catalysed by acetyl-CoA synthetase: acs.
* D-Tagatose 6-phosphate <=> D-Tagatose 1,6-bisphosphate. D-Tagatose 6-phosphate + ATP <=> D-Tagatose 1,6-bisphosphate + ADP (R03236, EC 2.7.1.11). Catalysed by 6-phosphofructokinase 2: F7D01_12510.
* D-Tagatose 6-phosphate <=> D-Tagatose 1,6-bisphosphate. CTP + D-Tagatose 6-phosphate <=> CDP + D-Tagatose 1,6-bisphosphate (R03237, EC 2.7.1.11). Catalysed by 6-phosphofructokinase 2: F7D01_12510.
* D-Tagatose 6-phosphate <=> D-Tagatose 1,6-bisphosphate. UTP + D-Tagatose 6-phosphate <=> UDP + D-Tagatose 1,6-bisphosphate (R03238, EC 2.7.1.11). Catalysed by 6-phosphofructokinase 2: F7D01_12510.
* D-Tagatose 6-phosphate <=> D-Tagatose 1,6-bisphosphate. ITP + D-Tagatose 6-phosphate <=> IDP + D-Tagatose 1,6-bisphosphate (R03239, EC 2.7.1.11). Catalysed by 6-phosphofructokinase 2: F7D01_12510.
* myo-Inositol 4-phosphate <=> myo-Inositol. myo-Inositol 4-phosphate + H2O <=> myo-Inositol + Orthophosphate (R01186, EC 3.1.3.25). Catalysed by myo-inositol-1(or 4)-monophosphatase: F7D01_06885, F7D01_14000.
* Agmatine <=> N-Carbamoylputrescine. Agmatine + H2O <=> N-Carbamoylputrescine + Ammonia (R01416, EC 3.5.3.12). Catalysed by agmatine deiminase: F7D01_05960.
* N-Carbamoylputrescine <=> Putrescine. N-Carbamoylputrescine + H2O <=> Putrescine + CO2 + Ammonia (R01152, EC 3.5.1.53). Catalysed by N-carbamoylputrescine amidase: aguB (F7D01_10075).
* Agmatine <=> N1-[(S)-3-amino-3-carboxypropyl]agmatine. N1-[(S)-3-amino-3-carboxypropyl]agmatine + NADP+ + H2O <=> Agmatine + L-Aspartate 4-semialdehyde + NADPH + H+ (R13291, EC 1.5.1.55). Catalysed by carboxyaminopropylagmatine dehydrogenase: F7D01_13175.
* N1-[(S)-3-amino-3-carboxypropyl]agmatine <=> N1-(3-Aminopropyl)agmatine. N1-[(S)-3-amino-3-carboxypropyl]agmatine <=> N1-(3-Aminopropyl)agmatine + CO2 (R13284, EC 4.1.1.127). Catalysed by carboxyaminopropylagmatine decarboxylase: F7D01_13190.
* 3,4-Dihydroxymandelaldehyde <=> 3,4-Dihydroxyphenylethyleneglycol. 3,4-Dihydroxyphenylethyleneglycol + NAD+ <=> 3,4-Dihydroxymandelaldehyde + NADH + H+ (R04880, EC 1.1.1.1). Catalysed by S-(hydroxymethyl)glutathione dehydrogenase / alcohol dehydrogenase: F7D01_09965, F7D01_10030.
* L-Glutamate 5-semialdehyde <=> L-Glutamate. L-Glutamate 5-semialdehyde + NAD+ + H2O <=> L-Glutamate + NADH + H+ (R00245, EC 1.2.1.88). Catalysed by RHH-type transcriptional regulator, proline utilization regulon repressor / proline dehydrogenase / delta 1-pyrroline-5-carboxylate dehydrogenase: putA.
* 3'-Phosphoadenylyl sulfate <=> Adenylyl sulfate. 3'-Phosphoadenylyl sulfate + H2O <=> Adenylyl sulfate + Orthophosphate (R00508, EC 3.1.3.7). Catalysed by 3'(2'), 5'-bisphosphate nucleotidase: F7D01_09495.
* D-Galactose <=> D-Galactono-1,4-lactone. D-Galactose + NAD+ <=> D-Galactono-1,4-lactone + NADH + H+ (R01094, EC 1.1.1.48). Catalysed by D-galactose 1-dehydrogenase: F7D01_02515.
* D-Galactose <=> D-Galactono-1,4-lactone. D-Galactose + NADP+ <=> D-Galactono-1,4-lactone + NADPH + H+ (R01097, EC 1.1.1.48). Catalysed by D-galactose 1-dehydrogenase: F7D01_02515.
* Raffinose <=> Sucrose. Raffinose + H2O <=> D-Galactose + Sucrose (R01103, EC 3.2.1.22). Catalysed by alpha-galactosidase: F7D01_02565, F7D01_11895, F7D01_13080.
* Melibiose <=> D-Glucose. Melibiose + H2O <=> D-Galactose + D-Glucose (R01101, EC 3.2.1.22). Catalysed by alpha-galactosidase: F7D01_02565, F7D01_11895, F7D01_13080.
* D-Gal alpha 1->6D-Gal alpha 1->6D-Glucose <=> D-Galactose. D-Gal alpha 1->6D-Gal alpha 1->6D-Glucose + H2O <=> D-Galactose + Melibiose (R05549, EC 3.2.1.22). Catalysed by alpha-galactosidase: F7D01_02565, F7D01_11895, F7D01_13080.
* Raffinose <=> Stachyose. Stachyose + H2O <=> Raffinose + D-Galactose (R03634, EC 3.2.1.22). Catalysed by alpha-galactosidase: F7D01_02565, F7D01_11895, F7D01_13080.
* sn-Glycerol 3-phosphate <=> Glycerone phosphate. sn-Glycerol 3-phosphate + NAD+ <=> Glycerone phosphate + NADH + H+ (R00842, EC 1.1.1.94). Catalysed by glycerol-3-phosphate dehydrogenase (NAD(P)+): F7D01_02420.
* sn-Glycerol 3-phosphate <=> Glycerone phosphate. sn-Glycerol 3-phosphate + NADP+ <=> Glycerone phosphate + NADPH + H+ (R00844, EC 1.1.1.94). Catalysed by glycerol-3-phosphate dehydrogenase (NAD(P)+): F7D01_02420.
* sn-Glycerol 3-phosphate <=> Glycerol. ATP + Glycerol <=> ADP + sn-Glycerol 3-phosphate (R00847, EC 2.7.1.30). Catalysed by glycerol kinase: glpK (F7D01_04550).
* sn-Glycerol 3-phosphate <=> Glycerone phosphate. sn-Glycerol 3-phosphate + FAD <=> Glycerone phosphate + FADH2 (R00848, EC 1.1.5.3). Catalysed by glycerol-3-phosphate dehydrogenase: F7D01_08770.
* sn-Glycerol 3-phosphate <=> 1-Acyl-sn-glycerol 3-phosphate. Acyl phosphate + sn-Glycerol 3-phosphate <=> 1-Acyl-sn-glycerol 3-phosphate + Orthophosphate (R12241, EC 2.3.1.275). Catalysed by acyl phosphate:glycerol-3-phosphate acyltransferase: plsY (F7D01_13225).
* N-Acetyl-D-glucosamine 6-phosphate <=> D-Glucosamine 6-phosphate. N-Acetyl-D-glucosamine 6-phosphate + H2O <=> D-Glucosamine 6-phosphate + Acetate (R02059, EC 3.5.1.25). Catalysed by N-acetylglucosamine-6-phosphate deacetylase: nagA (F7D01_11510).
* N-Acetyl-D-glucosamine 6-phosphate <=> N-Acetylmuramic acid 6-phosphate. (R)-Lactate + N-Acetyl-D-glucosamine 6-phosphate <=> N-Acetylmuramic acid 6-phosphate + H2O (R08555, EC 4.2.1.126). Catalysed by N-acetylmuramic acid 6-phosphate etherase: F7D01_11520.
* Phytic acid <=> D-myo-Inositol 1,2,4,5,6-pentakisphosphate. Phytic acid + H2O <=> D-myo-Inositol 1,2,4,5,6-pentakisphosphate + Orthophosphate (R03371, EC 3.1.3.8). Catalysed by 3-phytase: F7D01_06420.
* Lactosylceramide <=> Globotriaosylceramide. H2O + Globotriaosylceramide <=> D-Galactose + Lactosylceramide (R05961, EC 3.2.1.22). Catalysed by alpha-galactosidase: F7D01_02565, F7D01_11895, F7D01_13080.
* CDP-diacylglycerol <=> Phosphatidylglycerophosphate. CDP-diacylglycerol + sn-Glycerol 3-phosphate <=> CMP + Phosphatidylglycerophosphate (R01801, EC 2.7.8.5). Catalysed by CDP-diacylglycerol---glycerol-3-phosphate 3-phosphatidyltransferase: pgsA (F7D01_12220).
* D-Glucose 6-phosphate <=> D-Glucose. ATP + D-Glucose <=> ADP + D-Glucose 6-phosphate (R00299, EC 2.7.1.2). Catalysed by glucokinase: glk.
* D-Glucose 6-phosphate <=> D-Fructose 6-phosphate (R00771, EC 5.3.1.9). Catalysed by glucose-6-phosphate isomerase: F7D01_13280.
* Glutathione <=> Cys-Gly. Glutathione + H2O <=> Cys-Gly + L-Glutamate (R00494, EC 3.4.19.13). Catalysed by gamma-glutamyltranspeptidase / glutathione hydrolase: ggt (F7D01_06370).
* Cys-Gly <=> Glycine + L-Cysteine. Cys-Gly + H2O <=> L-Cysteine + Glycine (R00899, EC 3.4.11.1, 3.4.11.2). Catalysed by leucyl aminopeptidase: F7D01_02190, F7D01_03060; aminopeptidase N: pepN (F7D01_06980).
* Glutathione <=> (5-L-Glutamyl)-L-amino acid. Glutathione + L-Amino acid <=> Cys-Gly + (5-L-Glutamyl)-L-amino acid (R01262, EC 2.3.2.2). Catalysed by gamma-glutamyltranspeptidase / glutathione hydrolase: ggt.
* Glutathione <=> R-S-Glutathione. RX + Glutathione <=> Halide + R-S-Glutathione (R03522, EC 2.5.1.18). Catalysed by glutathione S-transferase: F7D01_05100, F7D01_09980, F7D01_11075, F7D01_11110, F7D01_13205, F7D01_13330.
* R-S-Glutathione <=> R-S-Cysteinylglycine. R-S-Glutathione + H2O <=> R-S-Cysteinylglycine + L-Glutamate (R03916, EC 2.3.2.2). Catalysed by gamma-glutamyltranspeptidase / glutathione hydrolase: ggt.
* R-S-Cysteinylglycine <=> S-Substituted L-cysteine. R-S-Cysteinylglycine + H2O <=> S-Substituted L-cysteine + Glycine (R04951, EC 3.4.11.1, 3.4.11.2). Catalysed by leucyl aminopeptidase: F7D01_02190, F7D01_03060; aminopeptidase N: pepN.
* Glutathione disulfide <=> Glutathione. 2 Glutathione + NADP+ <=> Glutathione disulfide + NADPH + H+ (R00115, EC 1.8.1.7). Catalysed by glutathione reductase (NADPH): F7D01_08220, gorA (F7D01_13310).
* Glutathione disulfide <=> Glutathione. 2 Glutathione + ROOH <=> Glutathione disulfide + H2O + ROH (R12578, EC 1.11.1.27). Catalysed by glutaredoxin/glutathione-dependent peroxiredoxin: F7D01_13420.
* Nitroalkane <=> Nitrite. Ethylnitronate + Oxygen + Reduced FMN <=> Acetaldehyde + Nitrite + FMN + H2O (R00025, EC 1.13.12.16). Catalysed by nitronate monooxygenase: F7D01_00320.
* Peptide <=> L-Proline. Peptide + H2O <=> L-Proline + Peptide (R00135, EC 3.4.11.5). Catalysed by proline iminopeptidase: pip (F7D01_14380).
* 4-Hydroxy-2-oxoglutarate <=> Glyoxylate. 4-Hydroxy-2-oxoglutarate <=> Pyruvate + Glyoxylate (R00470, EC 4.1.3.42). Catalysed by 2-dehydro-3-deoxyphosphogluconate aldolase / (4S)-4-hydroxy-2-oxoglutarate aldolase: eda.
* L-Asparagine <=> L-Aspartate. L-Asparagine + H2O <=> L-Aspartate + Ammonia (R00485, EC 3.5.1.1). Catalysed by L-asparaginase: F7D01_02725.
* ITP <=> IMP. ITP + H2O <=> IMP + Diphosphate (R00720, EC 3.6.1.66). Catalysed by XTP/dITP diphosphohydrolase: rdgB; nucleoside triphosphate diphosphatase: mazG.
* ITP <=> IDP. ATP + IDP <=> ADP + ITP (R00722, EC 2.7.4.6). Catalysed by nucleoside-diphosphate kinase: F7D01_02175.
* Ethanol <=> Acetaldehyde. Ethanol + NAD+ <=> Acetaldehyde + NADH + H+ (R00754, EC 1.1.1.1). Catalysed by S-(hydroxymethyl)glutathione dehydrogenase / alcohol dehydrogenase: F7D01_09965, F7D01_10030; alcohol / (R,R)-butanediol / aldehyde dehydrogenase: F7D01_12460.
* Sucrose 6'-phosphate <=> UDP-glucose. UDP-glucose + D-Fructose 6-phosphate <=> UDP + Sucrose 6'-phosphate (R00766, EC 2.4.1.14). Catalysed by sucrose-phosphate synthase: F7D01_11430.
* Dolichyl phosphate D-mannose <=> GDP-mannose + Dolichyl phosphate. GDP-mannose + Dolichyl phosphate <=> GDP + Dolichyl phosphate D-mannose (R01009, EC 2.4.1.83). Catalysed by dolichol-phosphate mannosyltransferase: F7D01_01570.
* ADP-ribose <=> D-Ribose 5-phosphate. ADP-ribose + H2O <=> AMP + D-Ribose 5-phosphate (R01054, EC 3.6.1.13, 3.6.1.-). Catalysed by ADP-ribose diphosphatase: F7D01_02260.
* Acyl-[acyl-carrier protein] <=> trans-2,3-Dehydroacyl-[acyl-carrier protein]. Acyl-[acyl-carrier protein] + NADP+ <=> trans-2,3-Dehydroacyl-[acyl-carrier protein] + NADPH + H+ (R01404, EC 1.3.1.10). Catalysed by enoyl-[acyl-carrier protein] reductase I: fabI.
* 1,4-beta-D-Xylan <=> D-Xylose. D-Xylose + 1,4-beta-D-Xylan <=> 1,4-beta-D-Xylan + H2O (R01433, EC 3.2.1.37). Catalysed by xylan 1,4-beta-xylosidase: F7D01_13075.
* D-Xylose <=> D-Xylonolactone. D-Xylose + NAD+ <=> D-Xylonolactone + NADH + H+ (R01429, EC 1.1.1.175). Catalysed by D-xylose 1-dehydrogenase: F7D01_13065.
* D-Xylonolactone <=> D-Xylonate. D-Xylonolactone + H2O <=> D-Xylonate (R02427, EC 3.1.1.110). Catalysed by xylono-1,5-lactonase: F7D01_11845, F7D01_13060.
* D-Xylonate <=> 2-Dehydro-3-deoxy-D-xylonate. D-Xylonate <=> 2-Dehydro-3-deoxy-D-xylonate + H2O (R02429, EC 4.2.1.82). Catalysed by xylonate dehydratase: F7D01_02520, F7D01_13045.
* Cob(I)alamin <=> Cobamide coenzyme. ATP + Cob(I)alamin <=> Triphosphate + Cobamide coenzyme (R01492, EC 2.5.1.17). Catalysed by cob(I)alamin adenosyltransferase: F7D01_07525; cob(I)alamin adenosyltransferase: cobO.
* Deoxycytidine <=> dCMP. dCMP + H2O <=> Deoxycytidine + Orthophosphate (R01664, EC 3.1.3.5). Catalysed by 5'-nucleotidase: F7D01_13110; 5'/3'-nucleotidase: surE.
* Pyridoxal <=> Pyridoxine. Pyridoxine + NADP+ <=> Pyridoxal + NADPH + H+ (R01708, EC 1.1.1.65). Catalysed by pyridoxine 4-dehydrogenase: F7D01_00870, F7D01_10455.
* Pyridoxal <=> Pyridoxamine. Pyridoxamine + H2O + Oxygen <=> Pyridoxal + Ammonia + Hydrogen peroxide (R01710, EC 1.4.3.5). Catalysed by pyridoxamine 5'-phosphate oxidase: pdxH.
* Pyridoxal <=> Pyridoxine. Pyridoxine + Oxygen <=> Pyridoxal + Hydrogen peroxide (R01711, EC 1.4.3.5). Catalysed by pyridoxamine 5'-phosphate oxidase: pdxH.
* (R)-S-Lactoylglutathione <=> (R)-Lactate. (R)-S-Lactoylglutathione + H2O <=> Glutathione + (R)-Lactate (R01736, EC 3.1.2.6). Catalysed by hydroxyacylglutathione hydrolase: gloB (F7D01_00930), F7D01_01965.
* O-Acetyl-L-homoserine <=> L-Homoserine. Acetyl-CoA + L-Homoserine <=> CoA + O-Acetyl-L-homoserine (R01776, EC 2.3.1.31). Catalysed by homoserine O-acetyltransferase/O-succinyltransferase: F7D01_09940.
* D-Glucosamine <=> D-Glucosamine 6-phosphate. ATP + D-Glucosamine <=> ADP + D-Glucosamine 6-phosphate (R01961, EC 2.7.1.8). Catalysed by glucosamine kinase: F7D01_11505.
* Nicotinamide-beta-riboside <=> Nicotinamide D-ribonucleotide. Nicotinamide D-ribonucleotide + H2O <=> Nicotinamide-beta-riboside + Orthophosphate (R02323, EC 3.1.3.5). Catalysed by 5'-nucleotidase: F7D01_13110; 5'/3'-nucleotidase: surE.
* Nicotinamide D-ribonucleotide <=> NAD+. NAD+ + H2O <=> AMP + Nicotinamide D-ribonucleotide (R00103, EC 3.6.1.22, 3.6.1.9). Catalysed by NAD+ diphosphatase: nudC; nucleoside triphosphate diphosphatase: mazG.
* Nicotinamide D-ribonucleotide <=> NAD+. ATP + Nicotinamide D-ribonucleotide <=> Diphosphate + NAD+ (R00137, EC 2.7.7.18). Catalysed by nicotinate-nucleotide adenylyltransferase: F7D01_06740.
* Nicotinamide D-ribonucleotide <=> Nicotinate D-ribonucleotide. Nicotinamide D-ribonucleotide + H2O <=> Nicotinate D-ribonucleotide + Ammonia (R02322, EC 3.5.1.42). Catalysed by nicotinamide-nucleotide amidase: F7D01_01650, F7D01_14575.
* Deoxycytidine <=> Deoxyuridine. Deoxycytidine + H2O <=> Deoxyuridine + Ammonia (R02485, EC 3.5.4.5). Catalysed by cytidine deaminase: F7D01_05195.
* Deoxyuridine <=> dUMP. ATP + Deoxyuridine <=> ADP + dUMP (R02099, EC 2.7.1.21). Catalysed by thymidine kinase: F7D01_02715.
* Deoxyuridine <=> dUMP. dUMP + H2O <=> Deoxyuridine + Orthophosphate (R02102, EC 3.1.3.5). Catalysed by 5'-nucleotidase: F7D01_13110; 5'/3'-nucleotidase: surE.
* Deoxyuridine <=> Uracil. Deoxyuridine + Orthophosphate <=> Uracil + 2-Deoxy-D-ribose 1-phosphate (R02484, EC 2.4.2.4). Catalysed by thymidine phosphorylase: F7D01_12635.
* (R)-S-Lactoylglutathione <=> Methylglyoxal. (R)-S-Lactoylglutathione <=> Glutathione + Methylglyoxal (R02530, EC 4.4.1.5). Catalysed by lactoylglutathione lyase: F7D01_03450.
* beta-D-Fructose 6-phosphate <=> alpha-D-Glucose 6-phosphate. alpha-D-Glucose 6-phosphate <=> beta-D-Fructose 6-phosphate (R02740, EC 5.3.1.9). Catalysed by glucose-6-phosphate isomerase: F7D01_13280.
* 3-Oxoacyl-[acyl-carrier protein] <=> (3R)-3-Hydroxyacyl-[acyl-carrier protein]. (3R)-3-Hydroxyacyl-[acyl-carrier protein] + NADP+ <=> 3-Oxoacyl-[acyl-carrier protein] + NADPH + H+ (R02767, EC 1.1.1.100). Catalysed by 3-oxoacyl-[acyl-carrier protein] reductase: F7D01_00640, fabG.
* (3R)-3-Hydroxyacyl-[acyl-carrier protein] <=> trans-2,3-Dehydroacyl-[acyl-carrier protein]. (3R)-3-Hydroxyacyl-[acyl-carrier protein] <=> trans-2,3-Dehydroacyl-[acyl-carrier protein] + H2O (R10208, EC 4.2.1.59). Catalysed by 3-hydroxyacyl-[acyl-carrier-protein] dehydratase: fabZ.
* UDP-N-acetylmuramoyl-L-alanine <=> UDP-N-acetylmuramoyl-L-alanyl-D-glutamate. ATP + UDP-N-acetylmuramoyl-L-alanine + D-Glutamate <=> ADP + Orthophosphate + UDP-N-acetylmuramoyl-L-alanyl-D-glutamate (R02783, EC 6.3.2.9). Catalysed by UDP-N-acetylmuramoylalanine--D-glutamate ligase: murD (F7D01_02965).
* UDP-N-acetylmuramoyl-L-alanyl-gamma-D-glutamyl-L-lysine <=> UDPMurNAc(oyl-L-Ala-D-gamma-Glu-L-Lys-D-Ala-D-Ala). ATP + UDP-N-acetylmuramoyl-L-alanyl-gamma-D-glutamyl-L-lysine + D-Alanyl-D-alanine <=> ADP + Orthophosphate + UDPMurNAc(oyl-L-Ala-D-gamma-Glu-L-Lys-D-Ala-D-Ala) (R04573, EC 6.3.2.10). Catalysed by UDP-N-acetylmuramoyl-tripeptide--D-alanyl-D-alanine ligase: murF.
* UDPMurNAc(oyl-L-Ala-D-gamma-Glu-L-Lys-D-Ala-D-Ala) <=> MurAc(oyl-L-Ala-D-gamma-Glu-L-Lys-D-Ala-D-Ala)-diphospho-undecaprenol. UDPMurNAc(oyl-L-Ala-D-gamma-Glu-L-Lys-D-Ala-D-Ala) + di-trans,poly-cis-Undecaprenyl phosphate <=> UMP + MurAc(oyl-L-Ala-D-gamma-Glu-L-Lys-D-Ala-D-Ala)-diphospho-undecaprenol (R05629, EC 2.7.8.13). Catalysed by phospho-N-acetylmuramoyl-pentapeptide-transferase: F7D01_02970.
* MurAc(oyl-L-Ala-D-gamma-Glu-L-Lys-D-Ala-D-Ala)-diphospho-undecaprenol <=> Undecaprenyl-diphospho-N-acetylmuramoyl-(N-acetylglucosamine)-L-alanyl-gamma-D-glutamyl-L-lysyl-D-alanyl-D-alanine. MurAc(oyl-L-Ala-D-gamma-Glu-L-Lys-D-Ala-D-Ala)-diphospho-undecaprenol + UDP-N-acetyl-alpha-D-glucosamine <=> Undecaprenyl-diphospho-N-acetylmuramoyl-(N-acetylglucosamine)-L-alanyl-gamma-D-glutamyl-L-lysyl-D-alanyl-D-alanine + UDP (R05662, EC 2.4.1.227). Catalysed by UDP-N-acetylglucosamine--N-acetylmuramyl-(pentapeptide) pyrophosphoryl-undecaprenol N-acetylglucosamine transferase: murG.
* XTP <=> Xanthosine 5'-phosphate. XTP + H2O <=> Xanthosine 5'-phosphate + Diphosphate (R02720, EC 3.6.1.66). Catalysed by XTP/dITP diphosphohydrolase: rdgB.
* Pantetheine <=> Pantetheine 4'-phosphate. ATP + Pantetheine <=> ADP + Pantetheine 4'-phosphate (R02971, EC 2.7.1.33). Catalysed by type III pantothenate kinase: F7D01_14285.
* Reduced coenzyme F420 <=> Coenzyme F420. Coenzyme F420 + Hydrogen <=> Reduced coenzyme F420 (R03025, EC 1.12.98.1). Catalysed by coenzyme F420 hydrogenase subunit beta: F7D01_05370.
* UDP-N-acetylmuramoyl-L-alanine <=> UDP-N-acetylmuramate. ATP + UDP-N-acetylmuramate + L-Alanine <=> ADP + Orthophosphate + UDP-N-acetylmuramoyl-L-alanine (R03193, EC 6.3.2.8). Catalysed by UDP-N-acetylmuramate--alanine ligase: F7D01_00770, F7D01_02950.
* 3-Hydroxyphenylacetate <=> 3,4-Dihydroxyphenylacetate. 3-Hydroxyphenylacetate + Oxygen + NADH + H+ <=> 3,4-Dihydroxyphenylacetate + NAD+ + H2O (R03299, EC 1.14.14.9). Catalysed by flavin reductase (NADH): F7D01_10850.
* 2-Carboxy-2,5-dihydro-5-oxofuran-2-acetate <=> 2-Oxo-2,3-dihydrofuran-5-acetate. 2-Carboxy-2,5-dihydro-5-oxofuran-2-acetate <=> 2-Oxo-2,3-dihydrofuran-5-acetate + CO2 (R03470, EC 4.1.1.44). Catalysed by 4-carboxymuconolactone decarboxylase: F7D01_10490.
* 3'-AMP <=> Adenosine. 3'-AMP + H2O <=> Adenosine + Orthophosphate (R01562, EC 3.1.3.6). Catalysed by 5'/3'-nucleotidase: surE.
* 3'-UMP <=> Uridine. 3'-UMP + H2O <=> Uridine + Orthophosphate (R01877, EC 3.1.3.6). Catalysed by 5'/3'-nucleotidase: surE.
* Carbamate <=> Carbamoyl phosphate. ATP + Carbamate <=> ADP + Carbamoyl phosphate (R01395, EC 6.3.5.5). Catalysed by carbamoyl-phosphate synthase large subunit: carB; carbamoyl-phosphate synthase small subunit: carA.
* D-Allose 6-phosphate <=> D-Allulose 6-phosphate (R09030, EC 5.3.1.6). Catalysed by ribose 5-phosphate isomerase B: rpiB.
* L-Selenocysteine <=> L-Alanine + Hydrogen selenide. L-Selenocysteine + Reduced acceptor <=> Hydrogen selenide + L-Alanine + Acceptor (R03599, EC 4.4.1.16). Catalysed by cysteine desulfurase / selenocysteine lyase: sufS (F7D01_06330).
* Phylloquinone <=> Phylloquinol. Phylloquinone + NADH + H+ <=> Phylloquinol + NAD+ (R03816, EC 1.6.5.2). Catalysed by NAD(P)H dehydrogenase (quinone): wrbA; NAD(P)H dehydrogenase (quinone): F7D01_10460.
* Glutaminyl-tRNA <=> L-Glutamyl-tRNA(Gln). Glutaminyl-tRNA + L-Glutamate + Orthophosphate + ADP <=> L-Glutamyl-tRNA(Gln) + L-Glutamine + ATP + H2O (R03905, EC 6.3.5.7). Catalysed by aspartyl-tRNA(Asn)/glutamyl-tRNA(Gln) amidotransferase subunit A: gatA (F7D01_03330); aspartyl-tRNA(Asn)/glutamyl-tRNA(Gln) amidotransferase subunit B: gatB (F7D01_03320); aspartyl-tRNA(Asn)/glutamyl-tRNA(Gln) amidotransferase subunit C: gatC (F7D01_03335).
* 3'-CMP <=> Cytidine. 3'-CMP + H2O <=> Cytidine + Orthophosphate (R02370, EC 3.1.3.6). Catalysed by 5'/3'-nucleotidase: surE.
* alpha-D-Galactosyl-(1->4)-beta-D-galactosyl-(1->4)-beta-D-glucosyl-(1<->1)-ceramide <=> Lactosylceramide. alpha-D-Galactosyl-(1->4)-beta-D-galactosyl-(1->4)-beta-D-glucosyl-(1<->1)-ceramide + H2O <=> D-Galactose + Lactosylceramide (R03618, EC 3.2.1.22). Catalysed by alpha-galactosidase: F7D01_02565, F7D01_11895, F7D01_13080.
* 2-Methylbut-2-enoyl-CoA <=> (S)-2-Methylbutanoyl-CoA. (S)-2-Methylbutanoyl-CoA + Acceptor <=> 2-Methylbut-2-enoyl-CoA + Reduced acceptor (R03172, EC 1.3.8.7). Catalysed by acyl-CoA dehydrogenase: F7D01_10035.
* Phenylpropanoate <=> cis-3-(Carboxy-ethyl)-3,5-cyclo-hexadiene-1,2-diol. Phenylpropanoate + Oxygen + NADH + H+ <=> cis-3-(Carboxy-ethyl)-3,5-cyclo-hexadiene-1,2-diol + NAD+ (R06782, EC 1.14.12.19). Catalysed by 3-phenylpropionate/trans-cinnamate dioxygenase ferredoxin reductase component: F7D01_06000.
* L-Selenocystathionine <=> Selenohomocysteine. L-Selenocystathionine + H2O <=> Selenohomocysteine + Ammonia + Pyruvate (R04941, EC 4.4.1.13). Catalysed by cysteine-S-conjugate beta-lyase: metC.
* Selenohomocysteine <=> L-Selenomethionine. Selenohomocysteine + 5-Methyltetrahydropteroyltri-L-glutamate <=> L-Selenomethionine + Tetrahydropteroyltri-L-glutamate (R09365, EC 2.1.1.13). Catalysed by 5-methyltetrahydrofolate--homocysteine methyltransferase: metH.
* L-Selenomethionine <=> Methaneselenol. L-Selenomethionine + H2O <=> Methaneselenol + Ammonia + 2-Oxobutanoate (R04770, EC 4.4.1.11). Catalysed by methionine-gamma-lyase: F7D01_04960.
* L-Selenomethionine <=> Selenomethionyl-tRNA(Met). ATP + L-Selenomethionine + tRNA(Met) <=> AMP + Diphosphate + Selenomethionyl-tRNA(Met) (R04773, EC 6.1.1.10). Catalysed by methionyl-tRNA synthetase: F7D01_14640.
* Guanosine 3'-phosphate <=> Guanosine. Guanosine 3'-phosphate + H2O <=> Guanosine + Orthophosphate (R02148, EC 3.1.3.6). Catalysed by 5'/3'-nucleotidase: surE.
* trans-3-Chloroallyl aldehyde <=> trans-3-Chloro-2-propene-1-ol. trans-3-Chloro-2-propene-1-ol + NAD+ <=> trans-3-Chloroallyl aldehyde + NADH + H+ (R05233, EC 1.1.1.1). Catalysed by S-(hydroxymethyl)glutathione dehydrogenase / alcohol dehydrogenase: F7D01_09965, F7D01_10030.
* cis-3-Chloroallyl aldehyde <=> cis-3-Chloro-2-propene-1-ol. cis-3-Chloro-2-propene-1-ol + NAD+ <=> cis-3-Chloroallyl aldehyde + NADH + H+ (R05234, EC 1.1.1.1). Catalysed by S-(hydroxymethyl)glutathione dehydrogenase / alcohol dehydrogenase: F7D01_09965, F7D01_10030.
* cis-2-Chloro-4-carboxymethylenebut-2-en-1,4-olide <=> 2-Chloromaleylacetate. cis-2-Chloro-4-carboxymethylenebut-2-en-1,4-olide + H2O <=> 2-Chloromaleylacetate (R05511, EC 3.1.1.45). Catalysed by carboxymethylenebutenolidase: F7D01_06560.
* L-Allothreonine <=> Glycine. L-Allothreonine <=> Glycine + Acetaldehyde (R06171, EC 4.1.2.48). Catalysed by threonine aldolase: F7D01_06965.
* 4-Fluoromuconolactone <=> 2-Maleylacetate. 4-Fluoromuconolactone + H2O <=> 2-Maleylacetate + Hydrofluoric acid (R08121, EC 3.1.1.45). Catalysed by carboxymethylenebutenolidase: F7D01_06560.
* FADH2 <=> FAD. FADH2 + NAD+ <=> FAD + NADH + H+ (R09748, EC 1.5.1.36). Catalysed by flavin reductase (NADH): F7D01_10850.
* Reduced riboflavin <=> Riboflavin. Reduced riboflavin + NAD+ <=> Riboflavin + NADH + H+ (R09750, EC 1.5.1.36). Catalysed by flavin reductase (NADH): F7D01_10850.
* Linamarin <=> Acetone cyanohydrin. Linamarin + H2O <=> Acetone cyanohydrin + beta-D-Glucose (R10040, EC 3.2.1.21). Catalysed by beta-glucosidase: F7D01_09485, bglX, F7D01_13025, F7D01_13030, F7D01_13095; beta-glucosidase: F7D01_10535, F7D01_10540.
* (S)-2-Aminobutanoate <=> 2-Oxobutanoate. (S)-2-Aminobutanoate + 2-Oxoglutarate <=> 2-Oxobutanoate + L-Glutamate (R10991, EC 2.6.1.42). Catalysed by branched-chain amino acid aminotransferase: F7D01_01620.
* (S)-2-Aminobutanoate <=> gamma-L-Glutamyl-L-2-aminobutyrate. ATP + L-Glutamate + (S)-2-Aminobutanoate <=> ADP + Orthophosphate + gamma-L-Glutamyl-L-2-aminobutyrate (R10993, EC 6.3.2.2). Catalysed by glutamate---cysteine ligase: F7D01_11345.
* gamma-L-Glutamyl-L-2-aminobutyrate <=> Ophthalmate. ATP + gamma-L-Glutamyl-L-2-aminobutyrate + Glycine <=> ADP + Orthophosphate + Ophthalmate (R10994, EC 6.3.2.3). Catalysed by glutathione synthase: gshB.
* Acyl-[acyl-carrier protein] <=> Acyl phosphate. Acyl-[acyl-carrier protein] + Orthophosphate <=> Acyl phosphate + Acyl-carrier protein (R12240, EC 2.3.1.274). Catalysed by phosphate acyltransferase: plsX (F7D01_01955).
* Daidzin <=> Daidzein. Daidzin + H2O <=> Daidzein + beta-D-Glucose (R13051, EC 3.2.1.21). Catalysed by beta-glucosidase: F7D01_09485, bglX, F7D01_13025, F7D01_13030, F7D01_13095; beta-glucosidase: F7D01_10535, F7D01_10540.
* Acyl-[acyl-carrier protein] + Malonyl-[acyl-carrier protein] <=> 3-Oxoacyl-[acyl-carrier protein] + CO2 + Acyl-carrier protein (R02768, EC 2.3.1.179). Catalysed by 3-oxoacyl-[acyl-carrier-protein] synthase II: fabF.

## Other genes on the map
* ccoP (F7D01_11960): cytochrome c oxidase cbb3-type subunit III [K00406]
* petA (F7D01_06990): (GenBank) ubiquinol-cytochrome c reductase iron-sulfur subunit [K00411; EC 7.1.1.8]
* F7D01_02075: F0F1 ATP synthase subunit alpha [K02111; EC 7.1.2.2, 7.2.2.1]
* atpD (F7D01_02090): (GenBank) F0F1 ATP synthase subunit beta [K02112; EC 7.1.2.2, 7.2.2.1]
* F7D01_02095: ATP synthase F1 subunit epsilon [K02114]
* ctaD (F7D01_11195): (GenBank) cytochrome c oxidase subunit I [K02274; EC 7.1.1.9]
* F7D01_07885: c-type cytochrome [K02275; EC 7.1.1.9]
* coxB (F7D01_11190): (GenBank) cytochrome c oxidase subunit II [K02275; EC 7.1.1.9]
* F7D01_11210: cytochrome c oxidase subunit 3 [K02276; EC 7.1.1.9]
* F7D01_02985: penicillin-binding protein 2 [K03587; EC 3.4.16.4]
* mtgA (F7D01_03515): (GenBank) monofunctional biosynthetic peptidoglycan transglycosylase [K03814; EC 2.4.99.28]
* F7D01_00350: penicillin-binding protein [K05366; EC 2.4.99.28, 3.4.16.4]
* F7D01_09990: PBP1A family penicillin-binding protein [K05366; EC 2.4.99.28, 3.4.16.4]
* mrdA (F7D01_00065): (GenBank) penicillin-binding protein 2 [K05515; EC 3.4.16.4]
* F7D01_14655: D-alanyl-D-alanine carboxypeptidase [K07258; EC 3.4.16.4]
* F7D01_11500: D-alanyl-D-alanine carboxypeptidase/D-alanyl-D-alanine-endopeptidase [K07259; EC 3.4.16.4, 3.4.21.-]
* F7D01_08420: c-type cytochrome [K08738]
* F7D01_07880: cytochrome ubiquinol oxidase subunit I [K15408; EC 7.1.1.9]

## Modules complete in this genome
* Valine/isoleucine biosynthesis, pyruvate => valine / 2-oxobutanoate => isoleucine (M00019)
* Serine biosynthesis, glycerate-3P => serine (M00020)
* Cysteine biosynthesis, serine => cysteine (M00021)
* Tryptophan biosynthesis, chorismate => tryptophan (M00023)
* Phenylalanine biosynthesis, chorismate => phenylpyruvate => phenylalanine (M00024)
* Tetrahydrofolate biosynthesis, GTP => THF (M00126)
* Histidine biosynthesis, PRPP => histidine (M00026)
* Ornithine biosynthesis, glutamate => ornithine (M00028)
* De novo purine biosynthesis, PRPP + glutamine => IMP (M00048)
* Adenine ribonucleotide biosynthesis, IMP => ADP,ATP (M00049)
* Guanine ribonucleotide biosynthesis, IMP => GDP,GTP (M00050)
* Pyrimidine ribonucleotide biosynthesis, UMP => UDP/UTP,CDP/CTP (M00052)
* Deoxyribonucleotide biosynthesis, ADP/GDP/CDP/UDP => dATP/dGTP/dCTP/dUTP (M00053)
* beta-Oxidation, acyl-CoA synthesis (M00086)
* NADH:quinone oxidoreductase, prokaryotes (M00144)
* Glycolysis, core module involving three-carbon compounds (M00002)
* Gluconeogenesis, oxaloacetate => fructose-6P (M00003)
* PRPP biosynthesis, ribose-5P => PRPP (M00005)
* Glycolysis (Embden-Meyerhof pathway), glucose => pyruvate (M00001)
* NAD biosynthesis, aspartate => quinolinate => NAD (M00115)
* Glutathione biosynthesis, glutamate => glutathione (M00118)
* Pentose phosphate pathway, non-oxidative phase, fructose-6P => ribose-5P (M00007)
* Entner-Doudoroff pathway, glucose-6P => glyceraldehyde-3P + pyruvate (M00008)
* Proline biosynthesis, glutamate => proline (M00015)
* Lysine biosynthesis, succinyl-DAP pathway, aspartate => lysine (M00016)
* Threonine biosynthesis, aspartate => homoserine => threonine (M00018)
* Coenzyme A biosynthesis, pantothenate => CoA (M00120)
* Cobalamin biosynthesis, cobyrinate a,c-diamide => cobalamin (M00122)
* Lycopene biosynthesis, geranylgeranyl-PP => lycopene (M00097)
* Propanoyl-CoA metabolism, propanoyl-CoA => succinyl-CoA (M00741)
* Cytochrome bc1 complex respiratory unit (M00151)
* Cytochrome c oxidase, prokaryotes (M00155)
* UDP-Glc biosynthesis, Glc => UDP-Glc (M00549)
* Galactonate degradation, De Ley-Doudoroff pathway, galactonate => glycerate-3P (M00552)
* Glycine cleavage system (M00621)
* Isoleucine biosynthesis, threonine => 2-oxobutanoate => isoleucine (M00570)
* F-type ATPase, prokaryotes and chloroplasts (M00157)
* Leucine biosynthesis, 2-oxoisovalerate => 2-oxoisocaproate (M00432)
* Fatty acid biosynthesis, elongation (M00083)
* Pyruvate oxidation, pyruvate => acetyl-CoA (M00307)
* Phosphatidylethanolamine (PE) biosynthesis, PA => PS => PE (M00093)
* CAM (Crassulacean acid metabolism), light (M00169)
* Arginine biosynthesis, ornithine => arginine (M00844)
* dTDP-L-Rha biosynthesis, Glc-1P => dTDP-L-Rha (M00793)
* Lipoic acid biosynthesis, plants and bacteria, octanoyl-ACP => dihydrolipoyl-E2/H (M00881)
* Molybdenum cofactor biosynthesis, GTP => molybdenum cofactor (M00880)
* Pyrimidine deoxyribonucleotide biosynthesis, UDP => dTTP (M00938)
* Proline degradation, proline => glutamate (M00970)
* UDP-GlcNAc biosynthesis, prokaryotes, Fru-6P => UDP-GlcNAc (M00909)
* Adenine ribonucleotide degradation, AMP => Urate (M00958)
* UDP-MurNAc biosynthesis, Fru-6P => UDP-MurNAc (M00995)
* UDP-GlcA/GalA biosynthesis, UDP-Glc => UDP-GlcA => UDP-GalA (M00999)
* Zeaxanthin biosynthesis, lycopene => beta-carotene => zeaxanthin (M01045)
* GDP-Man biosynthesis, Fru-6P => GDP-Man (M01000)
